De Novo Triacylglycerol Biosynthesis TG(18:1(11Z)/18:1(11Z)/22:1(13Z)) (SMP0090133, PW091153)

Organism: Rattus norvegicus
Category: Metabolic

Description:
A triglyceride (TG, triacylglycerol, TAG, or triacylglyceride) is an ester derived from glycerol and three fatty acids. Triglycerides are the main constituents of body fat in humans and other animals, as well as vegetable fat. They are also present in the blood to enable the bidirectional transference of adipose fat and blood glucose from the liver, and are a major component of human skin oils (Wikipedia). De novo biosynthesis of triglycerides is also known as the phosphatidic acid pathway, and it is mainly associated with the liver and adipose tissue. All membrane-localized enzymes are coloured dark green in the image. First, dihydroxyacetone phosphate (or glycerone phosphate) from glycolysis is used by the cytosolic enzyme glycerol-3-phosphate dehydrogenase [NAD(+)] to synthesize sn-glycerol 3-phosphate. Second, the mitochondrial outer membrane enzyme glycerol-3-phosphate acyltransferase esterifies an acyl-group to the sn-1 position of sn-glycerol 3-phosphate to form 1-acyl-sn-glycerol 3-phosphate (lysophosphatidic acid or LPA). The next three steps are localized to the endoplasmic reticulum membrane. The enzyme 1-acyl-sn-glycerol-3-phosphate acyltransferase converts LPA into phosphatidic acid (1,2-diacyl-sn-glycerol 3-phosphate) by esterifying an acyl-group to the sn-2 position of the glycerol backbone. Next, magnesium-dependent phosphatidate phosphatase catalyzes the conversion of phosphatidic acid into diacylglycerol. Last, the enzyme diacylglycerol O-acyltransferase synthesizes triacylglycerol from diacylglycerol and a fatty acyl-CoA.

Reactions:
1. NADH + Dihydroxyacetone phosphate + Hydrogen Ion => NAD + Glycerol 3-phosphate; enzyme: Glycerol-3-phosphate dehydrogenase [NAD(+)], cytoplasmic (Gpd1l)
2. Glycerol 3-phosphate + cis-Vaccenoyl-CoA => Coenzyme A + LPA(18:1(11Z)/0:0); enzyme: Glycerol-3-phosphate acyltransferase 2, mitochondrial (Gpat2)
3. Transport: LPA(18:1(11Z)/0:0) [Mitochondrial Outer Membrane] => LPA(18:1(11Z)/0:0) [Endoplasmic Reticulum Membrane]
4. LPA(18:1(11Z)/0:0) + cis-Vaccenoyl-CoA => Coenzyme A + PA(18:1(11Z)/18:1(11Z)); enzyme: 1-acylglycerol-3-phosphate O-acyltransferase 1
5. Water + PA(18:1(11Z)/18:1(11Z)) => Phosphate + DG(18:1(11Z)/18:1(11Z)/0:0); enzyme: Lipin 2
6. DG(18:1(11Z)/18:1(11Z)/0:0) + Erucoyl-CoA => Coenzyme A + TG(18:1(11Z)/18:1(11Z)/22:1(13Z)); enzyme: Diacylglycerol O-acyltransferase (Dgat1)

Linked pathways:
Glycolysis via Dihydroxyacetone phosphate

Proteins:
Glycerol-3-phosphate dehydrogenase [NAD(+)] (Gpd1l, D3ZAP9); Glycerol-3-phosphate acyltransferase 2, mitochondrial (Gpat2, D3ZI76); 1-acylglycerol-3-phosphate O-acyltransferase 1; Lipin 2; Diacylglycerol O-acyltransferase 1 (Dgat1, Q9ERM3)

Metabolites:
Coenzyme A; DG(18:1(11Z)/18:1(11Z)/0:0); Dihydroxyacetone phosphate; Erucoyl-CoA; Glycerol 3-phosphate; Hydrogen Ion; LPA(18:1(11Z)/0:0); NAD; NADH; PA(18:1(11Z)/18:1(11Z)); Phosphate; TG(18:1(11Z)/18:1(11Z)/22:1(13Z)); Water; cis-Vaccenoyl-CoA